Path2Models BMID000000141951: Selenocompound metabolism
Organism: Lactobacillus plantarum (strain ATCC BAA-793 / NCIMB 8826 / WCFS1)
11 reactions and 13 genes.
The model assigns no subsystems; reactions are grouped by the KEGG pathway of their KEGG reaction, so a group may be only a fragment of its pathway. Arrows are two-way because the pipeline did not curate directions.

reaction | equation | compartment | EC | gene rule | PMID
MNXR15372_i: Hydrogen selenide:NADP+ oxidoreductase | 2 H(+) + 3 H2O + 3 NADP(+) + hydrogen selenide <=> 5 H(+) + selenous acid + 3 NADPH | intracellular | 1.8.1.2, 1.8.1.9 | lp_0761 or lp_2585 | -
MNXR57189_i: L-selenocysteine selenide-lyase (L-alanine-forming) | H(+) + L-alanine zwitterion + an oxidized electron acceptor + hydrogen selenide <=> AH2 + L-selenocysteine zwitterion | intracellular | 4.4.1.16 | lp_1470 | -
MNXR15849_i: O-phosphorylhomoserine:selenocysteine Se-(3-amino-3-carboxypropyl)transferase | H(+) + O-phosphonato-L-homoserine(2-) + L-selenocysteine zwitterion <=> H(+) + L-selenocystathionine + phosphate | intracellular | 2.5.1.-, 2.5.1.48 | lp_2634 | -
MNXR11613_i: O4-succinyl-L-homoserine:L-selenocysteine Se-(3-amino-3-carboxypropyl)transferase | H(+) + L-selenocystathionine + succinate(2-) <=> L-selenocysteine zwitterion + O-succinyl-L-homoserinate(1-) | intracellular | 2.5.1.48 | lp_2634 | -
MNXR15847_i: Selenocystathionine L-homocysteine-lyase (deaminating) | 2 H(+) + NH4(+) + pyruvate + selenohomocysteine <=> 2 H(+) + L-selenocystathionine + H2O | intracellular | 4.4.1.8 | lp_0255 or lp_2751 or lp_2888 or lp_3517 | -
MNXR55908_i: ATP:selenate adenylyltransferase | 2 H(+) + selenic acid + ATP <=> 2 H(+) + diphosphate(3-) + adenosine 5'-phosphoselenate | intracellular | 2.7.7.4 | lp_1378 | -
MNXR59708_i: Selenomethionine:tRNAMet ligase (AMP-forming) | diphosphate(3-) + AMP + Sem-tRNA(Met) <=> L-selenomethionine + ATP + tRNA(Met) | intracellular | 6.1.1.10 | lp_0454 | -
MNXR61122_i: 5-methyltetrahydropteroyltri-L-glutamate:L-selenohomocysteine Se-methyltransferase | 5 H(+) + L-selenomethionine + tetrahydropteroyltri-L-glutamate(4-) <=> 5 H(+) + selenohomocysteine + 5-methyltetrahydropteroyltri-L-glutamate(4-) | intracellular | 2.1.1.13, 2.1.1.14 | lp_1374 or lp_1375 | -
MNXR61123_i: Se-methyl-L-selenocysteine methaneselenol-lyase (deaminating; pyruvate-forming) | H2O + Se-methyl-L-selenocysteine zwitterion <=> NH4(+) + pyruvate + methylselenol | intracellular | 4.4.1.16 | lp_1470 | -
MNXR61128_i: methaneselenol:NADP+ oxidoreductase | 2 H2O + 2 NADP(+) + methylselenol <=> 2 H(+) + Methylselenic acid + 2 NADPH | intracellular | 1.8.1.9 | lp_0761 or lp_2585 | -
MNXR55909_i: selenophosphate:L-seryl-tRNASec selenium transferase | H(+) + phosphate + L-selenocysteinyl-tRNA(Sec) <=> selenophosphate + L-seryl-tRNA(Sec) | intracellular | 2.9.1.1 | lp_0251 | -

Genes: lp_0761, lp_2585, lp_0454, lp_2634, lp_1470, lp_1378, lp_0251, lp_0255, lp_2751, lp_2888, lp_3517, lp_1374, lp_1375